A KEGG organism pathway
Organism: Paenibacillus polymyxa SQR-21 (Prokaryotes > Bacteria > Bacilli > Paenibacillus)
Derived from the reference map by orthology, which does not show that the pathway is active here.

[Reactions]
1-Acyl-sn-glycerol 3-phosphate => Phosphatidate. Phosphatidate + CoA <=> 1-Acyl-sn-glycerol 3-phosphate + Acyl-CoA (R02241, EC 2.3.1.51). Catalysed by 1-acyl-sn-glycerol-3-phosphate acyltransferase: plsC (PPSQR21_029260).
Glycerol => sn-Glycerol 3-phosphate. ATP + Glycerol <=> ADP + sn-Glycerol 3-phosphate (R00847, EC 2.7.1.30). Catalysed by glycerol kinase: glpK (PPSQR21_039440), PPSQR21_042030, PPSQR21_048680.
Acyl phosphate + sn-Glycerol 3-phosphate => 1-Acyl-sn-glycerol 3-phosphate. Acyl phosphate + sn-Glycerol 3-phosphate <=> 1-Acyl-sn-glycerol 3-phosphate + Orthophosphate (R12241, EC 2.3.1.275). Catalysed by acyl phosphate:glycerol-3-phosphate acyltransferase: PPSQR21_029230.
1,2-Diacyl-sn-glycerol => Phosphatidate. ATP + 1,2-Diacyl-sn-glycerol <=> ADP + Phosphatidate (R02240, EC 2.7.1.107). Catalysed by diacylglycerol kinase (ATP): lCB5 (PPSQR21_008780).
1,2-Diacyl-sn-glycerol => 3-D-Glucosyl-1,2-diacylglycerol. UDP-glucose + 1,2-Diacyl-sn-glycerol <=> UDP + 3-D-Glucosyl-1,2-diacylglycerol (R02689, EC 2.4.1.315). Catalysed by processive 1,2-diacylglycerol beta-glucosyltransferase: PPSQR21_006080, PPSQR21_014350, PPSQR21_044490.
3-D-Glucosyl-1,2-diacylglycerol => Diglucosyldiacylglycerol. 3-D-Glucosyl-1,2-diacylglycerol + UDP-glucose <=> Diglucosyldiacylglycerol + UDP (R04377, EC 2.4.1.315). Catalysed by processive 1,2-diacylglycerol beta-glucosyltransferase: PPSQR21_006080, PPSQR21_014350, PPSQR21_044490.
Diglucosyldiacylglycerol => Glycerophosphoglycoglycerolipid. Phosphatidylglycerol + Diglucosyldiacylglycerol <=> 1,2-Diacyl-sn-glycerol + Glycerophosphoglycoglycerolipid (R05081, EC 2.7.8.20). Catalysed by lipoteichoic acid synthase: mdoB (PPSQR21_017570).
Digalactosyl-diacylglycerol => 1,2-Diacyl-3-beta-D-galactosyl-sn-glycerol. Digalactosyl-diacylglycerol + H2O <=> 1,2-Diacyl-3-beta-D-galactosyl-sn-glycerol + D-Galactose (R04470, EC 3.2.1.22). Catalysed by alpha-galactosidase: celF (PPSQR21_010120); alpha-galactosidase: galA (PPSQR21_005860), PPSQR21_007560, PPSQR21_023880, PPSQR21_025620.
alpha-Kojibiosyldiacylglycerol => Glycerophosphoglycoglycerolipid. Phosphatidylglycerol + alpha-Kojibiosyldiacylglycerol <=> 1,2-Diacyl-sn-glycerol + Glycerophosphoglycoglycerolipid (R10849, EC 2.7.8.20). Catalysed by lipoteichoic acid synthase: mdoB.
Glycerol <=> Glycerone. Glycerol + NAD+ <=> Glycerone + NADH + H+ (R01034, EC 1.1.1.6). Catalysed by glycerol dehydrogenase: PPSQR21_026120, PPSQR21_032970, PPSQR21_037470.
D-Glyceraldehyde <=> D-Glycerate. D-Glyceraldehyde + NAD+ + H2O <=> D-Glycerate + NADH + H+ (R01752, EC 1.2.1.3). Catalysed by aldehyde dehydrogenase (NAD+): putA (PPSQR21_000790), PPSQR21_037100.
D-Glycerate => 2-Phospho-D-glycerate. D-Glycerate + ATP <=> 2-Phospho-D-glycerate + ADP (R08572, EC 2.7.1.165). Catalysed by glycerate 2-kinase: PPSQR21_050760.
Glycerol <=> D-Glyceraldehyde. Glycerol + NADP+ <=> D-Glyceraldehyde + NADPH + H+ (R01041, EC 1.1.1.2). Catalysed by alcohol dehydrogenase (NADP+): PPSQR21_009070, PPSQR21_030610.
Acyl-[acyl-carrier protein] => Acyl phosphate. Acyl-[acyl-carrier protein] + Orthophosphate <=> Acyl phosphate + Acyl-carrier protein (R12240, EC 2.3.1.274). Catalysed by phosphate acyltransferase: plsX (PPSQR21_019240).

This pathway is Glycerolipid metabolism - Paenibacillus polymyxa SQR-21.
KEGG pathway ppq00561
Class: Metabolism > Lipid metabolism
